One subsystem of Gut microbiome atlas model msp_0924, a genome-scale metabolic model of Methanobrevibacter smithii 2 (metagenomic species pangenome msp_0924): 16 reactions.
The model file names no subsystems; reactions are grouped by the subsystem or pathway that their identifiers have in BiGG, VMH, KEGG or MetaCyc, so a group may be only a fragment of its pathway.

reaction | equation | compartment | EC | gene rule | PMID
ATP:L-aspartate 4-phosphotransferase | ATP + L-Aspartate + H+ ⇌ ADP + 4-Phospho-L-aspartate | cytosol | 2.7.2.4 | - | -
L-Aspartate-4-semialdehyde:NADP+ oxidoreductase (phosphorylating) | NADP + Phosphate + L-Aspartate4-semialdehyde ⇌ NADPH + 4-Phospho-L-aspartate | cytosol | 1.2.1.11 | - | -
L-O-Phosphoserine phosphohydrolase | H2O + phosphoserine → Phosphate + L-Serine + H+ | cytosol | 3.1.3.3 | - | -
L-serine ammonia-lyase | L-Serine → NH3 + Pyruvate | cytosol | 4.2.1.13, 4.3.1.15, 4.3.1.17, 4.3.1.19 | - | -
L-Serine:pyruvate aminotransferase | Pyruvate + L-Serine ⇌ L-Alanine + Hydroxypyruvate | cytosol | 2.6.1.51 | - | -
L-Serine:glyoxylate aminotransferase | Glyoxalate + L-Serine ⇌ Glycine + Hydroxypyruvate | cytosol | 2.6.1.45 | - | -
Glycine:2-oxoglutarate aminotransferase | 2-Oxoglutarate + Glycine ⇌ L-Glutamate + Glyoxalate | cytosol | 2.6.1.4 | - | -
3-Phosphoserine:2-oxoglutarate aminotransferase | 2-Oxoglutarate + phosphoserine ⇌ L-Glutamate + 3-Phosphonooxypyruvate | cytosol | 2.6.1.52 | - | -
3-Phospho-D-glycerate:NAD+ 2-oxidoreductase | NADH + H+ + 3-Phosphonooxypyruvate → NAD + 3-Phosphoglycerate | cytosol | 1.1.1.95 | - | -
5,10-Methylenetetrahydrofolate:glycine hydroxymethyltransferase | H2O + Glycine + 5-10-Methylenetetrahydrofolate ⇌ L-Serine + Tetrahydrofolate | cytosol | 2.1.2.1 | - | -
L-Serine hydro-lyase (adding indoleglycerol-phosphate) | L-Serine + Indoleglycerol phosphate → H2O + L-Tryptophan + Glyceraldehyde3-phosphate | cytosol | 4.2.1.20 | - | -
CDPdiacylglycerol:L-serine 3-O-phosphatidyltransferase | L-Serine + CDP-diacylglycerol → CMP + H+ + ps_BS | cytosol | 2.7.8.8 | - | -
S-aminomethyldihydrolipoylprotein:(6S)-tetrahydrofolate | Tetrahydrofolate + S-Aminomethyldihydrolipoylprotein ⇌ NH3 + 5-10-Methylenetetrahydrofolate + Dihydrolipolprotein | cytosol | 2.1.2.10 | - | -
dihydrolipoylprotein:NAD+ oxidoreductase | NAD + Dihydrolipolprotein ⇌ NADH + H+ + Lipoylprotein | cytosol | 1.8.1.4 | - | -
glycine:lipoylprotein oxidoreductase (decarboxylating and | Glycine + H+ + Lipoylprotein → CO2 + S-Aminomethyldihydrolipoylprotein | cytosol | 1.4.4.2 | - | -
O-Phospho-L-homoserine phospho-lyase (adding water) | H2O + O-Phospho-L-homoserine → Phosphate + H+ + L-Threonine | cytosol | 4.2.3.1, 4.2.99.2 | - | -

Subsystem: Glycine, serine and threonine metabolism